AGORA2 Aeromonas caviae Ae398: Pyrimidine catabolism
Organism: Aeromonas caviae Ae398
15 reactions and 11 genes.

1. Cytosine Deaminase, EC 3.5.4.1
   cytosine + H2O + H+ => Ammonium + uracil  (cytosol)
   Genes: g.3542.peg.316
   Rhea 20608; KEGG R00974; MetaNetX MNXR96927

2. Pyrimidine-Nucleoside Phosphorylase (Uracil), EC 2.4.2.2, 2.4.2.3
   phosphate + Uridine <=> alpha-D-Ribose 1-phosphate + uracil  (cytosol)
   Genes: g.3542.peg.663
   Rhea 24391; KEGG R01876; MetaNetX MNXR103377

3. dCTP aminohydrolase (dUMP-forming)
   dCTP + 2 H2O => dUMP + Ammonium + Diphosphate  (cytosol)
   Genes: g.3542.peg.1122
   MetaNetX MNXR93919

4. 5-Nucleotidase (dUMP), EC 3.1.3.5, 3.1.3.89
   dUMP + H2O => Deoxyuridine + phosphate  (cytosol)
   Genes: (g.3542.peg.1445 or g.3542.peg.606) or g.3542.peg.2903
   Rhea 29358; KEGG R02102; MetaNetX MNXR102028

5. Dihydropyrimidinase (5, 6-Dihydrouracil), EC 3.5.2.2
   5,6-dihydrouracil + H2O => N-carbamoyl-beta-alaninate + H+  (cytosol)
   Genes: g.3542.peg.327
   Rhea 16124; KEGG R02269; MetaNetX MNXR97432

6. Dihydropyrimidinase (Dihydrothymine), EC 3.5.2.2
   5,6-dihydrothymine + H2O => 3-Ureidoisobutyrate + H+  (cytosol)
   Genes: g.3542.peg.327
   MetaNetX MNXR97433

7. DUTP Diphosphatase, EC 3.6.1.-, 3.6.1.23, 3.6.1.9
   dUTP + H2O => dUMP + H+ + Diphosphate  (cytosol)
   Genes: g.3542.peg.3973 or g.3542.peg.3786
   Rhea 10251; KEGG R02100; MetaNetX MNXR97822

8. 5-Methylcytosine aminohydrolase, EC 3.5.4.1
   5-Methylcytosine + H2O + H+ => Ammonium + Thymine  (cytosol)
   Genes: g.3542.peg.316
   MetaNetX MNXR83288

9. Thymidine Phosphorylase, EC 2.4.2.2, 2.4.2.4
   phosphate + Thymidine <=> 2-Deoxy-D-ribose 1-phosphate + Thymine  (cytosol)
   Genes: g.3542.peg.3084
   KEGG R01570; MetaNetX MNXR104887

10. 5-Nucleotidase (UMP), EC 3.1.3.5
   H2O + UMP => phosphate + Uridine  (cytosol)
   Genes: g.3542.peg.606 or g.3542.peg.1445
   Rhea 29362; KEGG R00963; MetaNetX MNXR102032

11. 5-Nucleotidase (dCMP), EC 3.1.3.5, 3.1.3.89
   dCMP + H2O => Deoxycytidine + phosphate  (cytosol)
   Genes: g.3542.peg.1445 or g.3542.peg.606
   Rhea 29366; KEGG R01664; MetaNetX MNXR102033

12. Deoxycytidine Deaminase, EC 3.5.4.5
   Deoxycytidine + H2O + H+ => Deoxyuridine + Ammonium  (cytosol)
   Genes: g.3542.peg.1122 or g.3542.peg.1144
   Rhea 13436; KEGG R02485; MetaNetX MNXR97207

13. 5-Nucleotidase (CMP), EC 3.1.3.5, 3.1.3.91
   CMP + H2O => Cytidine + phosphate  (cytosol)
   Genes: g.3542.peg.1445 or g.3542.peg.606
   Rhea 29370; KEGG R00511; MetaNetX MNXR102034

14. Cytidine Deaminase, EC 3.5.4.5
   Cytidine + H2O + H+ => Ammonium + Uridine  (cytosol)
   Genes: g.3542.peg.1122 or g.3542.peg.1144
   Rhea 16072; KEGG R01878; MetaNetX MNXR97039

15. 5-Nucleotidase (dTMP), EC 3.1.3.35, 3.1.3.5, 3.1.3.89
   dTMP + H2O => phosphate + Thymidine  (cytosol)
   Genes: g.3542.peg.1445 or g.3542.peg.606
   Rhea 11083; KEGG R01569; MetaNetX MNXR102035

Genes: g.3542.peg.316, g.3542.peg.1122, g.3542.peg.1144, g.3542.peg.327, g.3542.peg.3973, g.3542.peg.3786, g.3542.peg.1445, g.3542.peg.606, g.3542.peg.2903, g.3542.peg.663, g.3542.peg.3084